mitoMAP (BondonMickael/M_xanthus-E_coli-Predation): Arginine degradation
Organism: Mus musculus
6 reactions and 15 genes.

reaction | equation | compartment | EC | gene rule | PMID
ARGDCm: ARGDCm L-Arginine --> Agmatine + CO2 | H + L-Arginine → CO2 + Agmatine | mitochondrion | 4.1.1.19 | Azin2 or ENSG00000142920 | -
AGMTm: AGMTm Agmatine + H2O --> Putrescine + Urea | H2O + Agmatine ⇌ Putrescine + Urea | mitochondrion | 3.5.3.11 | Agmat or ENSG00000116771 | -
PTRCAT1m_mitoMap: PTRCAT1m mitoMap Acetyl-CoA + Putrescine --> CoA + N-Acetylputrescine | Acetyl-CoA + Putrescine → H + CoA + N-Acetylputrescine | mitochondrion | 2.3.1.57 | Sat2 or Sat2 | -
APRTO2m_mitoMap: APRTO2m mitoMap N-Acetylputrescine + H2O + Oxygen --> N4-Acetylaminobutanal + Ammonia + Hydrogen peroxide | H2O + Oxygen + N-Acetylputrescine → Hydrogen peroxide + Ammonia + N4-Acetylaminobutanal | mitochondrion | 1.4.3.4 | Maob or ENSG00000069535 | -
NABTNOm: NABTNOm N4-Acetylaminobutanal + NAD+ + H2O --> 4-Acetamidobutanoate + NADH + H+ | H2O + NAD + N4-Acetylaminobutanal → 2 H + NADH + 4-Acetamidobutanoate | mitochondrion | 1.2.1.3 | Aldh1b1 or Aldh3a2 or Aldh7a1 or Aldh9a1 or ENSG00000137124 or ENSG00000072210 or ENSG00000164904 or ENSG00000143149 | -
4aabutn_mitoMap: 4aabutn mitoMap 4-Acetamidobutanoate + H2O --> 4-Aminobutanoate + Acetate | H2O + 4-Acetamidobutanoate → 4-Aminobutanoate + Acetate | mitochondrion | 3.5.1.63 | unknown gene | -

Genes: Azin2, ENSG00000142920, Agmat, ENSG00000116771, Sat2, Maob, ENSG00000069535, Aldh1b1, Aldh3a2, Aldh7a1, Aldh9a1, ENSG00000137124, ENSG00000072210, ENSG00000164904, ENSG00000143149